ROS detoxification in Staphylococcus aureus M0328
Subsystem of AGORA2 Staphylococcus aureus M0328, a genome-scale metabolic model of Staphylococcus aureus M0328, version 2.01. It holds 3 reactions and 8 genes.

reaction | equation | compartment | EC | gene rule | PMID
Superoxide Dismutase | 2 proton + 2 superoxide => Hydrogen peroxide + O2 | cytosol | 1.15.1.1 | (SYG_RS09535 or SYG_RS15895) or (SYG_RS15895 or SYG_RS09535) | -
hydrogen peroxide reductase (thioredoxin) | Hydrogen peroxide + Reduced thioredoxin => 2 Water + Oxidized thioredoxin | cytosol | 1.11.1.7 | SYG_RS05500 or SYG_RS05530 or SYG_RS11515 or SYG_RS14395 or SYG_RS07210 | -
Hydrogen-Peroxide:Hydrogen-Peroxide Oxidoreductase Ec:1.11.1.6 | 2 Hydrogen peroxide => 2 Water + O2 | cytosol | 1.11.1.6 | SYG_RS08170 | -

Genes: SYG_RS09535, SYG_RS15895, SYG_RS05500, SYG_RS05530, SYG_RS11515, SYG_RS14395, SYG_RS07210, SYG_RS08170